Pathway: Sulfur cycle - Haloarcula sp. JP-L23
KEGG pathway halj01320
Organism: Haloarcula sp. JP-L23 (Prokaryotes > Archaea > Methanobacteriota > Haloarcula)
Projected from a reference pathway through KEGG orthologs, so not all of it need apply to this organism.
Class: Pathway map

Reactions:
- 3'-Phosphoadenylyl sulfate => Sulfite. Thioredoxin + 3'-Phosphoadenylyl sulfate <=> Thioredoxin disulfide + Sulfite + Adenosine 3',5'-bisphosphate (R02021, EC 1.8.4.8). Catalysed by phosphoadenosine phosphosulfate reductase: G9465_08420, G9465_25085.
- Thiosulfate => Sulfate. Thiosulfate + 5 H2O + 8 Ferricytochrome c <=> 2 Sulfate + 8 Ferrocytochrome c + 10 H+ (R10151). Catalysed by S-sulfosulfanyl-L-cysteine sulfohydrolase: G9465_19130.
- Hydrogen sulfide => L-Cysteine. O-Acetyl-L-serine + Hydrogen sulfide <=> L-Cysteine + Acetate (R00897, EC 2.5.1.47). Catalysed by cysteine synthase: G9465_09895, cysK (G9465_16425).

Other genes on the map:
- G9465_08895: DoxX family protein [K16937; EC 1.8.5.2]
- G9465_09480: DoxX family membrane protein [K16937; EC 1.8.5.2]
- G9465_21370: DoxX family protein [K16937; EC 1.8.5.2]

Modules complete in this genome:
- Cysteine biosynthesis, serine => cysteine (M00021)
